Path2Models BMID000000141831: Galactose metabolism
Organism: Saccharophagus degradans (strain 2-40 / ATCC 43961 / DSM 17024)
24 reactions and 21 genes.
The model assigns no subsystems; reactions are grouped by the KEGG pathway of their KEGG reaction, so a group may be only a fragment of its pathway. Arrows are two-way because the pipeline did not curate directions.

1. alpha-D-Glucose 1-phosphate 1,6-phosphomutase, EC 5.4.2.10, 5.4.2.2, 5.4.2.5, 5.4.2.6, 5.4.2.8
   alpha-D-glucose 6-phosphate(2-) <-> alpha-D-glucose 1-phosphate(2-)  (intracellular)
   Genes: pgm [Sde_1254] or SDE_RS19205 [Sde_3676] or MetaCyc_GI2M_1239_MONOMER or MetaCyc_GI2M_1272_MONOMER
   KEGG R00959

2. UTP:alpha-D-glucose-1-phosphate uridylyltransferase, EC 2.7.7.9
   H(+) + diphosphate(3-) + UDP-D-glucose(2-) <-> H(+) + UTP (3-) + alpha-D-glucose 1-phosphate(2-)  (intracellular)
   Genes: galU [Sde_1000] or MetaCyc_GI2M_1011_MONOMER
   KEGG R00289

3. UDP-glucose:alpha-D-galactose-1-phosphate uridylyltransferase, EC 2.7.7.12
   alpha-D-galactose 1-phosphate(2-) + UDP-D-glucose(2-) <-> alpha-D-glucose 1-phosphate(2-) + UDP-alpha-D-galactose  (intracellular)
   Genes: SDE_RS05755 [Sde_1098] or MetaCyc_GI2M_1077_MONOMER
   KEGG R00955

4. UDP-glucose 4-epimerase, EC 5.1.3.2
   UDP-D-glucose(2-) <-> UDP-alpha-D-galactose  (intracellular)
   Genes: galE [Sde_0734] or MetaCyc_GI2M_739_MONOMER
   KEGG R00291

5. UTP:alpha-D-galactose-1-phosphate uridylyltransferase, EC 2.7.7.10
   H(+) + diphosphate(3-) + UDP-alpha-D-galactose <-> H(+) + UTP (3-) + alpha-D-galactose 1-phosphate(2-)  (intracellular)
   Genes: SDE_RS05755 [Sde_1098] or MetaCyc_GI2M_1077_MONOMER or MetaCyc_GI2M_1110_MONOMER
   KEGG R00502

6. ATP:D-galactose 1-phosphotransferase, EC 2.7.1.6
   H(+) + alpha-D-galactose 1-phosphate(2-) + ADP <-> ATP + D-galactopyranose  (intracellular)
   Genes: galK [Sde_1097]
   KEGG R01092

7. R03634, EC 3.2.1.22
   raffinose + D-galactopyranose <-> stachyose + H2O  (intracellular)
   Genes: SDE_RS08350 [Sde_1593]
   KEGG R03634, R06152

8. R05549, EC 3.2.1.22
   melibiose + D-galactopyranose <-> manninotriose + H2O  (intracellular)
   Genes: SDE_RS08350 [Sde_1593]
   KEGG R05549, R06096

9. Raffinose galactohydrolase, EC 3.2.1.22
   H2O + raffinose <-> sucrose + D-galactopyranose  (intracellular)
   Genes: SDE_RS08350 [Sde_1593]
   KEGG R01103, R06070

10. Galactosylglycerol galactohydrolase, EC 3.2.1.22
   H2O + 3-beta-D-galactosyl-sn-glycerol <-> alditol + D-galactopyranose  (intracellular)
   Genes: SDE_RS08350 [Sde_1593]
   KEGG R01104

11. Epimelibiose galactohydrolase, EC 3.2.1.22
   H2O + Epimelibiose <-> D-mannopyranose + D-galactopyranose  (intracellular)
   Genes: SDE_RS08350 [Sde_1593]
   KEGG R01329, R06142

12. Melibiitol galactohydrolase, EC 3.2.1.22
   H2O + 1-O-β-D-glucopyranosyl-D-mannitol <-> D-glucitol + D-galactopyranose  (intracellular)
   Genes: SDE_RS08350 [Sde_1593]
   KEGG R02926

13. 3-O-alpha-D-Galactosyl-1D-myo-inositol galactohydrolase, EC 3.2.1.22
   H2O + alpha-D-galactosyl-(1->3)-1D-myo-inositol <-> myo-inositol + D-galactopyranose  (intracellular)
   Genes: SDE_RS08350 [Sde_1593]
   KEGG R01194, R06093

14. Lactose galactohydrolase, EC 3.2.1.108, 3.2.1.23
   H2O + lactose <-> D-galactopyranose + alpha-D-glucose  (intracellular)
   Genes: galB [Sde_2935] or galA [Sde_3882]
   KEGG R01678, R06098

15. ATP:alpha-D-glucose 6-phosphotransferase, EC 2.7.1.1, 2.7.1.2
   H(+) + alpha-D-glucose 6-phosphate(2-) + ADP <-> ATP + alpha-D-glucose  (intracellular)
   Genes: glk [Sde_1018]
   KEGG R01786

16. alpha-D-Glucose 6-phosphate phosphohydrolase, EC 3.1.3.9
   H2O + alpha-D-glucose 6-phosphate(2-) <-> phosphate + alpha-D-glucose  (intracellular)
   Genes: glk [Sde_1018]
   KEGG R01788

17. Galactan galactohydrolase, EC 3.2.1.23
   H2O + galactan <-> galactan + D-galactopyranose  (intracellular)
   Genes: galB [Sde_2935] or galA [Sde_3882]
   KEGG R01105, R06202

18. melibiose galactohydrolase, EC 3.2.1.20, 3.2.1.22
   melibiose + H2O <-> D-glucopyranose + D-galactopyranose  (intracellular)
   Genes: SDE_RS08350 [Sde_1593]
   KEGG R01101, R06091

19. sucrose glucohydrolase, EC 3.2.1.10, 3.2.1.20, 3.2.1.26, 3.2.1.48
   sucrose + H2O <-> beta-D-fructofuranose + D-glucopyranose  (intracellular)
   Genes: SDE_RS03170 [Sde_0590] or SDE_RS03225 [Sde_0601] or SDE_RS12365 [Sde_2360]
   KEGG R00801, R06087

20. UTP:D-Tagatose 6-phosphate 1-phosphotransferase, EC 2.7.1.11
   2 H(+) + D-tagatose 1,6-bisphosphate + UDP <-> UTP (3-) + D-tagatofuranose 6-phosphate(2-)  (intracellular)
   Genes: SDE_RS04940 [Sde_0935]
   KEGG R03238

21. ATP:D-tagatose-6-phosphate 1-phosphotransferase, EC 2.7.1.11, 2.7.1.144, 2.7.1.145, 2.7.1.56
   H(+) + D-tagatose 1,6-bisphosphate + ADP <-> ATP + D-tagatofuranose 6-phosphate(2-)  (intracellular)
   Genes: SDE_RS04940 [Sde_0935]
   KEGG R03236

22. CTP:D-Tagatose 6-phosphate 1-phosphotransferase, EC 2.7.1.11
   2 H(+) + D-tagatose 1,6-bisphosphate + CDP <-> CTP(3-) + D-tagatofuranose 6-phosphate(2-)  (intracellular)
   Genes: SDE_RS04940 [Sde_0935]
   KEGG R03237

23. ITP:D-Tagatose 6-phosphate 1-phosphotransferase, EC 2.7.1.11
   2 H(+) + D-tagatose 1,6-bisphosphate + IDP <-> ITP(3-) + D-tagatofuranose 6-phosphate(2-)  (intracellular)
   Genes: SDE_RS04940 [Sde_0935]
   KEGG R03239

24. N-acetyl-D-galactosamine 6-phosphate amidohydrolase, EC 3.5.1.25
   H2O + N-acetyl-D-galactosamine 6-phosphate <-> acetate + D-galactosamine 6-phosphate  (intracellular)
   Genes: MetaCyc_GI2M_3088_MONOMER
   KEGG R05168